EMBL GEMs Campylobacter sputorum bv faecalis CCUG 20703: Cysteine Metabolism
Organism: Campylobacter sputorum bv faecalis CCUG 20703
10 reactions and 10 genes.
The model file names no subsystems; reactions are grouped by the subsystem or pathway that their identifiers have in BiGG, VMH, KEGG or MetaCyc, so a group may be only a fragment of its pathway.

reaction | equation | compartment | EC | gene rule | PMID
Alanyl aminopeptidase (cys-gly) | Cys-Gly + H2O -> L-Cysteine + Glycine | cytosol | 3.4.13.18 | WP_089182325.1 or WP_089188041.1 or WP_089188428.1 | -
Cysteine synthase  Thiosulfate | O-Acetyl-L-serine + Reduced thioredoxin + Thiosulfate <-> Acetate + L-Cysteine + H+ + Sulfite + Oxidized thioredoxin | cytosol | 2.5.1.47, 2.5.1.49, 4.2.99.8 | WP_089187978.1 | -
Cysteine Desulfhydrase | L-Cysteine + H2O -> Hydrogen sulfide + Ammonium + Pyruvate | cytosol | 4.4.1.8 | WP_089187631.1 | -
Cysteine synthase | O-Acetyl-L-serine + Hydrogen sulfide -> Acetate + L-Cysteine + H+ | cytosol | 2.5.1.65 | WP_089187977.1 or WP_089187978.1 | -
Cysteine synthase | O-Acetyl-L-serine + Hydrogen sulfide -> Acetate + L-Cysteine | cytosol | 2.5.1.47, 2.5.1.65 | WP_089187978.1 | -
3',5'-bisphosphate nucleotidase | H2O + Adenosine 3',5'-bisphosphate -> AMP + Phosphate | cytosol | 3.1.3.7 | WP_089187965.1 | -
Sulfate adenyltransferase | ATP + GTP + H2O + Sulfate -> Adenosine 5'-phosphosulfate + GDP + Phosphate + Diphosphate | cytosol | 2.7.7.4 | WP_033916502.1 | -
Adenylyl-sulfate kinase | Adenosine 5'-phosphosulfate + ATP -> ADP + H+ + 3'-Phosphoadenylyl sulfate | cytosol | 2.7.1.25 | - | -
Serine O-acetyltransferase | Acetyl-CoA + L-Serine <-> O-Acetyl-L-serine + CoA | cytosol | 2.3.1.30 | WP_089182706.1 | -
O-acetyl-L-serine sulfhydrylase | O-Acetyl-L-serine + Thiosulfate -> Acetate + S-Sulfo-L-cysteine | cytosol | 2.5.1.47 | WP_089187813.1 or WP_089187978.1 | -

Genes: WP_089187978.1, WP_089182325.1, WP_089188041.1, WP_089188428.1, WP_089187965.1, WP_089187631.1, WP_089187977.1, WP_033916502.1, WP_089182706.1, WP_089187813.1